chitin derivatives degradation in an organism or community that the file does not name
Subsystem of miBC2022_Adlercreutzia_murintestinalis_DSM112345-draft (thh32/MiMiC2), a genome-scale metabolic model of an organism or community that the file does not name. It holds 5 reactions and 3 genes.

reaction | equation | compartment | EC | gene rule | PMID
N-Acetyl-D-glucosamine-6-phosphate amidohydrolase | H2O + N-Acetyl-D-glucosamine 6-phosphate => Acetate + D-Glucosamine phosphate | cytosol | 3.5.1.25, 3.5.1.80 | NODE_32_length_16129_cov_16.052081_12342_11341 | -
N-Acetyl-D-galactosamine 6-phosphate amidohydrolase | H2O + N-Acetyl-D-galactosamine 6-phosphate <=> Acetate + D-Galactosamine 6-phosphate | cytosol | 3.5.1.25, 3.5.1.80 | NODE_32_length_16129_cov_16.052081_12342_11341 | -
D-glucosamine-6-phosphate aminohydrolase (ketol isomerizing) | H2O + D-Glucosamine phosphate => NH3 + D-fructose-6-phosphate | cytosol | 3.5.99.6, 5.3.1.10 | NODE_4_length_115704_cov_15.008121_12796_13518 | -
D-glucosamine-6-phosphate aminohydrolase (ketol isomerizing) | H2O + D-Glucosamine phosphate => NH3 + 6-O-phosphonato-beta-D-fructofuranose | cytosol | 3.5.99.6, 5.3.1.10 | NODE_4_length_115704_cov_15.008121_12796_13518 | -
N-Acetyl-D-glucosamine 1-phosphate 1,6-phosphomutase | N-Acetyl-D-glucosamine 6-phosphate <=> N-Acetyl-D-glucosamine1-phosphate | cytosol | 5.4.2.3, 2.7.5.2 | NODE_21_length_39988_cov_15.439378_18596_20083 | -

Genes: NODE_4_length_115704_cov_15.008121_12796_13518, NODE_32_length_16129_cov_16.052081_12342_11341, NODE_21_length_39988_cov_15.439378_18596_20083